One subsystem of AGORA2 Bifidobacterium breve MCC 1094, a genome-scale metabolic model of Bifidobacterium breve MCC 1094, version 2.01: 5 reactions and 7 genes.

1. glutamate racemase, EC 5.1.1.3
   D-Glutamate <=> L-glutamate  (cytosol)
   Genes: BBM1094_RS03875
   MetaNetX MNXR31606

2. Glutamine Synthetase, EC 6.3.1.2
   ATP + L-glutamate + Ammonium => ADP + L-glutamine + H+ + phosphate  (cytosol)
   Genes: BBM1094_RS06350 or BBM1094_RS03745
   Rhea 16172; KEGG R00253; MetaNetX MNXR100024

3. glutaminase, EC 1.4.1.13, 1.4.7.1, 3.5.1.2, 3.5.1.38, 4.3.3.6, 6.3.4.2, 6.3.5.2, 6.3.5.4, 6.3.5.5
   L-glutamine + H2O => L-glutamate + Ammonium  (cytosol)
   Genes: BBM1094_RS03120
   Rhea 15892; KEGG R00256; MetaNetX MNXR100030

4. glutamate dehydrogenase (NADP), EC 1.4.1.4
   L-glutamate + H2O + NADP+ <=> 2-Oxoglutarate + H+ + NADPH + Ammonium  (cytosol)
   Genes: BBM1094_RS04290
   MetaNetX MNXR82980

5. L-Glutamate:NADP+ oxidoreductase (transaminating), EC 1.4.1.13
   2 L-glutamate + NADP+ <=> 2-Oxoglutarate + L-glutamine + H+ + NADPH  (cytosol)
   Genes: BBM1094_RS02380 and BBM1094_RS02375
   MetaNetX MNXR31609

Genes: BBM1094_RS06350, BBM1094_RS03745, BBM1094_RS04290, BBM1094_RS03120, BBM1094_RS02380, BBM1094_RS02375, BBM1094_RS03875

Subsystem: Glutamate metabolism